Degradation of aromatic compounds - Bacillus velezensis SQR9
KEGG pathway bamy01220
Organism: Bacillus velezensis SQR9 (Prokaryotes > Bacteria > Bacilli > Bacillus)
Projected from a reference pathway through KEGG orthologs, so not all of it need apply to this organism.
Class: Pathway map

Reactions
Catechol => 2-Hydroxymuconate semialdehyde. Catechol + Oxygen <=> 2-Hydroxymuconate semialdehyde (R00816, EC 1.13.11.2). Catalysed by catechol 2,3-dioxygenase: V529_07860.
2-Hydroxymuconate <=> gamma-Oxalocrotonate (R03966, EC 5.3.2.6). Catalysed by 4-oxalocrotonate tautomerase: ywhB (V529_37380).
4-Methylcatechol => 2-Hydroxy-5-methyl-cis,cis-muconic semialdehyde. 4-Methylcatechol + Oxygen <=> 2-Hydroxy-5-methyl-cis,cis-muconic semialdehyde (R05295, EC 1.13.11.2). Catalysed by catechol 2,3-dioxygenase: V529_07860.
2-Hydroxy-5-methyl-cis,cis-muconate <=> 2-Oxo-5-methyl-cis-muconate (R05389, EC 5.3.2.6). Catalysed by 4-oxalocrotonate tautomerase: ywhB.
2-Carboxy-2,5-dihydro-5-oxofuran-2-acetate => 2-Oxo-2,3-dihydrofuran-5-acetate. 2-Carboxy-2,5-dihydro-5-oxofuran-2-acetate <=> 2-Oxo-2,3-dihydrofuran-5-acetate + CO2 (R03470, EC 4.1.1.44). Catalysed by 4-carboxymuconolactone decarboxylase: V529_40400.
2,3-Dihydroxytoluene => 2-Hydroxy-6-keto-2,4-heptadienoate. 2,3-Dihydroxytoluene + Oxygen <=> 2-Hydroxy-6-keto-2,4-heptadienoate (R04089, EC 1.13.11.2). Catalysed by catechol 2,3-dioxygenase: V529_07860.
Phenol => 4-Hydroxybenzoate. 4-Hydroxybenzoate <=> Phenol + CO2 (R01238, EC 4.1.1.61). Catalysed by vanillate/4-hydroxybenzoate decarboxylase subunit C: yclC (V529_03400); flavin prenyltransferase: yclB (V529_03390); vanillate/4-hydroxybenzoate decarboxylase subunit D: V529_03410.
4-Hydroxyphenylacetate => 3,4-Dihydroxyphenylacetate. 4-Hydroxyphenylacetate + Oxygen + NADH + H+ <=> 3,4-Dihydroxyphenylacetate + NAD+ + H2O (R02698, EC 1.14.14.9). Catalysed by 4-hydroxyphenylacetate 3-monooxygenase: V529_02230.
3-Vinylcatechol => 2-Hydroxy-6-oxoocta-2,4,7-trienoate. 3-Vinylcatechol + Oxygen <=> 2-Hydroxy-6-oxoocta-2,4,7-trienoate (R05404, EC 1.13.11.2). Catalysed by catechol 2,3-dioxygenase: V529_07860.
1-Hydroxymethylnaphthalene => 1-Naphthaldehyde. 1-Hydroxymethylnaphthalene + NAD+ <=> 1-Naphthaldehyde + NADH + H+ (R06917, EC 1.1.1.1). Catalysed by S-(hydroxymethyl)glutathione dehydrogenase / alcohol dehydrogenase: V529_03190, adhB (V529_05170); alcohol dehydrogenase, propanol-preferring: adhP (V529_17080).
(2-Naphthyl)methanol => 2-Naphthaldehyde. (2-Naphthyl)methanol + NAD+ <=> 2-Naphthaldehyde + NADH + H+ (R06927, EC 1.1.1.1). Catalysed by S-(hydroxymethyl)glutathione dehydrogenase / alcohol dehydrogenase: V529_03190, adhB; alcohol dehydrogenase, propanol-preferring: adhP.
